Homologous recombination - Burkholderia sp. HB1
KEGG pathway buq03440
Organism: Burkholderia sp. HB1 (Prokaryotes > Bacteria > Betaproteobacteria > Burkholderia)
Derived from the reference map by orthology, which does not show that the pathway is active here.
Class: Genetic Information Processing > Replication and repair

Genes
  AC233_11685: single-stranded DNA exonuclease [K07462; EC 3.1.-.-]
  AC233_01875: single-stranded DNA-binding protein [K03111]
  AC233_13010: DNA recombination protein RecO [K03584]
  recR (AC233_07495): recombination protein RecR [K06187]
  recA (AC233_14975): recombinase A [K03553]
  AC233_25200: DNA polymerase I [K02335; EC 2.7.7.7]
  AC233_15200: ATP-dependent DNA helicase RuvA [K03550]
  AC233_15205: ATP-dependent DNA helicase RuvB [K03551; EC 5.6.2.4]
  AC233_15195: Holliday junction resolvase [K01159; EC 3.1.21.10]
  AC233_02350: ATP-dependent DNA helicase RecG [K03655; EC 5.6.2.4]
  AC233_06425: exodeoxyribonuclease V subunit beta [K03582; EC 3.1.11.5]
  AC233_06420: exodeoxyribonuclease V subunit gamma [K03583; EC 3.1.11.5]
  AC233_06430: exodeoxyribonuclease V subunit alpha [K03581; EC 3.1.11.5]
  dnaE (AC233_04665): DNA polymerase III subunit alpha [K02337; EC 2.7.7.7]
  AC233_00010: DNA polymerase III subunit beta [K02338; EC 2.7.7.7]
  AC233_07485: DNA polymerase III subunit gamma/tau [K02343; EC 2.7.7.7]
  AC233_15350: DNA polymerase III subunit delta [K02340; EC 2.7.7.7]
  AC233_08060: DNA polymerase III subunit delta' [K02341; EC 2.7.7.7]
  AC233_12870: DNA polymerase III subunit epsilon [K02342; EC 2.7.7.7]
  AC233_13845: DNA polymerase III subunit epsilon [K02342; EC 2.7.7.7]
  AC233_03670: DNA polymerase III subunit chi [K02339; EC 2.7.7.7]
  AC233_17605: primosome assembly protein PriA [K04066; EC 5.6.2.4]
  AC233_07280: primosomal replication protein N [K02686]
